Amino acids and related molecules in Erysipelatoclostridium ramosum DSM 1402
Subsystem of EMBL GEMs Erysipelatoclostridium ramosum DSM 1402, a genome-scale metabolic model of Erysipelatoclostridium ramosum DSM 1402. It holds 7 reactions and 6 genes.
The model file names no subsystems; reactions are grouped by the subsystem or pathway that their identifiers have in BiGG, VMH, KEGG or MetaCyc, so a group may be only a fragment of its pathway.

reaction | equation | compartment | EC | gene rule | PMID
APATi: Tetrahydrodipicolinate acetyltransferase | Acetyl-CoA + H2O + 2,3,4,5-Tetrahydrodipicolinate -> CoA + N Acetyl L 2 amino 6 oxopimelate | cytosol | 2.3.1.-, 2.3.1.89 | dapD | -
APTA1i: Acetyl L L diaminopimelate aminotransferase | L-Glutamate + N Acetyl L 2 amino 6 oxopimelate -> 2-Oxoglutarate + N6 Acetyl LL 2 6 diaminopimelate | cytosol | - | I6I62_RS11730 | -
ADPDA: N6 acetyl LL 2 6 diaminoheptanedioate amidohydrolase | H2O + N6 Acetyl LL 2 6 diaminopimelate <-> LL-2,6-Diaminoheptanedioate + Acetate | cytosol | - | WP_003536360.1 | -
DHAD3: Dihydroxy acid dehydratase  2 3 dihydroxy 3 methylpentanoate | (R)-2,3-Dihydroxy-3-methylpentanoate -> H2O + R 2 Oxo 3 methylpentanoate | cytosol | - | WP_003539601.1 | -
ILEDHr: Isoleucine dehydrogenase | H2O + L-Isoleucine + NAD+ <-> H+ + NADH + Ammonium + R 2 Oxo 3 methylpentanoate | cytosol | 1.4.1.20, 1.4.1.9 | - | -
PRAMPC_1: Phosphoribosyl AMP cyclohydrolase | H+ + H2O + 1-(5-Phosphoribosyl)-AMP -> 1-(5-Phosphoribosyl)-5-[(5-phosphoribosylamino)methylideneamino]imidazole-4-carboxamide | cytosol | 3.5.4.19 | WP_003537400.1 | -
TRPAS1: Tryptophanase  L cysteine | L-Cysteine + H2O -> H+ + Hydrogen sulfide + Ammonium + Pyruvate | cytosol | 4.4.1.1, 4.4.1.28, 4.4.1.8 | WP_003538727.1 | -